2702.517 (emmamglass/bacterialvaginosis_interactions): Cysteine and methionine metabolism
Organism: Gardnerella vaginalis
18 reactions and 16 genes.
The model file names no subsystems; reactions are grouped by the subsystem or pathway that their identifiers have in BiGG, VMH, KEGG or MetaCyc, so a group may be only a fragment of its pathway.
Identifiers like gvh:HMPREF9231_0552 are KEGG genes, often of other species, which seem to stand in for this genome's matching genes.

1. Serine Acetyltransferase, EC 2.3.1.30
   L-Serine + Acetyl-CoA <=> O-Acetyl-L-serine + CoA  (cytosol)
   Genes: gvh:HMPREF9231_0552 or mpl:Mpal_1220

2. Cysteine Synthase, EC 2.5.1.47, 2.5.1.65
   H2S + O-Acetyl-L-serine => Acetate + L-Cysteine  (cytosol)
   Genes: pfla:Pflav_073950 or gvg:HMPREF0421_21031

3. CGT, EC 2.6.1.1, 2.6.1.3
   L-Glutamate + Mercaptopyruvate <=> 2-Oxoglutarate + L-Cysteine  (cytosol)
   Genes: gva:HMPREF0424_1220

4. L-Cysteate:2-oxoglutarate aminotransferase, EC 2.6.1.1
   L-Cysteate + 2-Oxoglutarate <=> L-Glutamate + 3-Sulfopyruvate  (cytosol)
   Genes: gva:HMPREF0424_1220

5. 3-Sulfino-L-Alanine:2-Oxoglutarate Aminotransferase, EC 2.6.1.1
   3-Sulfinoalanine + 2-Oxoglutarate <=> 3-Sulfinopyruvate + L-Glutamate  (cytosol)
   Genes: gva:HMPREF0424_1220

6. (R)-2-hydroxyacid:NAD+ oxidoreductase, EC 1.1.1.272, 1.1.1.337
   (2R)-3-Sulfolactate + NAD <=> 3-Sulfopyruvate + NADH + H+  (cytosol)
   Genes: gva:HMPREF0424_0584

7. L-Serine hydro-lyase (deaminating), EC 4.3.1.17
   L-Serine <=> Dehydroalanine + H2O  (cytosol)
   Genes: gva:HMPREF0424_0569

8. 3-Mercaptolactate:NAD+ oxidoreductase, EC 1.1.1.27
   3-Mercaptolactate + NAD <=> Mercaptopyruvate + NADH + H+  (cytosol)
   Genes: gva:HMPREF0424_0663

9. Homoserine O-Succinyltransferase, EC 2.3.1.46
   Succinyl-CoA + L-Homoserine => O-Succinyl-L-homoserine + CoA  (cytosol)
   Genes: gva:HMPREF0424_0141

10. Acetyl-CoA:L-homoserine O-acetyltransferase, EC 2.3.1.31
   Acetyl-CoA + L-Homoserine => CoA + O-Acetyl-L-homoserine  (cytosol)
   Genes: gva:HMPREF0424_0141

11. O-Acetyl-L-Homoserine:Hydrogen Sulfide S-(3-Amino-3-Carboxypropyl)Transferase, EC 2.5.1.49, 4.2.99.10
   O-Acetyl-L-homoserine + H2S => Acetate + Homocysteine  (cytosol)
   Genes: gva:HMPREF0424_0640

12. 5-Methyltetrahydropteroyltriglutamate---Homocysteine S-Methyltransferase, EC 2.1.1.14
   Homocysteine + 5-Methyltetrahydropteroyltri-L-glutamate => L-Methionine + Tetrahydropteroyltri-L-glutamate  (cytosol)
   Genes: gva:HMPREF0424_0934

13. 5-Methyltetrahydrofolate:L-homocysteine S-methyltransferase, EC 2.1.1.13
   5-Methyltetrahydrofolate + Homocysteine <=> L-Methionine + Tetrahydrofolate  (cytosol)
   Genes: daa:AKL17_2636

14. Methionine Adenosyltransferase, EC 2.5.1.6
   H2O + ATP + L-Methionine => Phosphate + PPi + S-Adenosyl-L-methionine + H+  (cytosol)
   Genes: gva:HMPREF0424_0913

15. DNA (cytosine-5-)-methyltransferase, EC 2.1.1.37
   DNA cytosine + S-Adenosyl-L-methionine <=> DNA 5-methylcytosine + S-Adenosyl-homocysteine + H+  (cytosol)
   Genes: ank:AnaeK_3948

16. S-Adenosyl-L-homocysteine homocysteinylribohydrolase, EC 3.2.2.9
   H2O + S-Adenosyl-homocysteine <=> S-Ribosylhomocysteine + Adenine  (cytosol)
   Genes: gva:HMPREF0424_0220

17. 5'-methylthioadenosine nucleosidase, EC 3.2.2.16, 3.2.2.9
   5-Methylthioadenosine + H2O <=> 5-Methylthio-D-ribose + Adenine  (cytosol)
   Genes: gva:HMPREF0424_0220

18. S-(5-deoxy-D-ribos-5-yl)-L-homocysteine homocysteine-lyase[(4S)-4,5-dihydroxypentan-2,3-dione-forming], EC 4.4.1.21
   S-Ribosylhomocysteine => N-(3-Oxododecanoyl)homoserine lactone + Homocysteine  (cytosol)
   Genes: gva:HMPREF0424_1054

Genes: gva:HMPREF0424_0934, gvh:HMPREF9231_0552, mpl:Mpal_1220, gva:HMPREF0424_0584, daa:AKL17_2636, gva:HMPREF0424_0569, pfla:Pflav_073950, gvg:HMPREF0421_21031, gva:HMPREF0424_0913, gva:HMPREF0424_0640, ank:AnaeK_3948, gva:HMPREF0424_0663, gva:HMPREF0424_0141, gva:HMPREF0424_1054, gva:HMPREF0424_0220, gva:HMPREF0424_1220